One subsystem of KBase model GCF_001719165.1, a genome-scale metabolic model of Erythrobacter litoralis: 8 reactions and 7 genes.
The model file names no subsystems; reactions are grouped by the subsystem or pathway that their identifiers have in BiGG, VMH, KEGG or MetaCyc, so a group may be only a fragment of its pathway.

1. UDP-N-acetylmuramate:NADP+ oxidoreductase, EC 1.1.1.158, 1.3.1.98
   NADP + UDP-MurNAc ⇌ NADPH + H+ + UDP-N-acetylglucosamine enolpyruvate  (cytosol)
   Genes: Ga0102493_RS11825

2. Phosphoenolpyruvate:UDP-N-acetyl-D-glucosamine 1-carboxyvinyl-transferase, EC 2.5.1.7
   UDP-N-acetylglucosamine + Phosphoenolpyruvate ⇌ Phosphate + UDP-N-acetylglucosamine enolpyruvate  (cytosol)
   Genes: Ga0102493_RS14840

3. Acetyl-CoA:D-glucosamine-1-phosphate N-acetyltransferase, EC 2.3.1.157
   Acetyl-CoA + D-Glucosamine1-phosphate → CoA + H+ + N-Acetyl-D-glucosamine1-phosphate  (cytosol)
   Genes: Ga0102493_RS05265

4. UTP:N-acetyl-alpha-D-glucosamine-1-phosphate uridylyltransferase, EC 2.7.7.23
   UTP + N-Acetyl-D-glucosamine1-phosphate ⇌ PPi + UDP-N-acetylglucosamine  (cytosol)
   Genes: Ga0102493_RS05265

5. UDP-N-acetyl-D-glucosamine 2-epimerase, EC 3.2.1.183, 5.1.3.14
   H2O + UDP-N-acetylglucosamine → UDP + N-Acetyl-D-mannosamine  (cytosol)
   Genes: Ga0102493_RS02285

6. UDP-N-acetyl-D-glucosamine 4-epimerase, EC 5.1.3.2, 5.1.3.7
   UDP-N-acetylglucosamine ⇌ UDP-N-acetyl-D-galactosamine  (cytosol)
   Genes: Ga0102493_RS02395 and Ga0102493_RS09000

7. UDP-N-acetyl-D-glucosamine 2-epimerase, EC 5.1.3.14
   UDP-N-acetylglucosamine ⇌ UDP-N-acetyl-D-mannosamine  (cytosol)
   Genes: Ga0102493_RS02285

8. D-Glucosamine 1-phosphate 1,6-phosphomutase, EC 5.4.2.10
   D-Glucosamine1-phosphate ⇌ D-Glucosamine phosphate  (cytosol)
   Genes: Ga0102493_RS02930

Subsystem: Amino sugar and nucleotide sugar metabolism